Psychrobacter_sp_S40_bc35_testmultiplegenomes (TheMEMOLab/SalmonMicrobialGenomeAtlas_SMGA): Streptomycin biosynthesis
Organism: an organism or community that the file does not name
5 reactions and 2 genes.
The model file names no subsystems; reactions are grouped by the subsystem or pathway that their identifiers have in BiGG, VMH, KEGG or MetaCyc, so a group may be only a fragment of its pathway.

reaction | equation | compartment | EC | gene rule | PMID
1D myo Inositol 3 phosphate phosphohydrolase | H2O + 1D-myo-Inositol 3-phosphate -> Phosphate + Myo-Inositol | cytosol | 3.1.3.25 | Psychrobacter_sp._S40_bc35__testmultiplegenomes.RAST.CDS.1351 | -
dTTP alpha D glucose 1 phosphate thymidylyltransferase | D-Glucose 1-phosphate + DTTP -> Diphosphate + DTDPglucose | cytosol | 2.7.7.24 | unknown gene | -
dTDPglucose 4 6 hydro lyase | DTDPglucose -> H2O + DTDP-4-dehydro-6-deoxy-D-glucose | cytosol | 4.2.1.46 | Psychrobacter_sp._S40_bc35__testmultiplegenomes.RAST.CDS.2708 | -
dTDP 4 dehydro 6 deoxy D glucose 3 5 epimerase | DTDP-4-dehydro-6-deoxy-D-glucose -> DTDP-4-dehydro-6-deoxy-L-mannose | cytosol | 5.1.3.13 | unknown gene | -
dTDP 6 deoxy L mannose NADP plus 4 oxidoreductase | H+ + NADPH + DTDP-4-dehydro-6-deoxy-L-mannose -> NADP+ + DTDP-L-rhamnose | cytosol | 1.1.1.133 | unknown gene | -